Pathway: Carbon fixation in photosynthetic organisms - Rhizobium sp. C104
KEGG pathway rhic00710
Organism: Rhizobium sp. C104 (Prokaryotes > Bacteria > Alphaproteobacteria > Rhizobium)
Genes are placed on KEGG's reference pathway by orthology. The organism may not use every step.
Only part of this genome's gene assignments is listed here.
Class: Metabolism > Energy metabolism

## Reactions
* 3-Phospho-D-glyceroyl phosphate => D-Glyceraldehyde 3-phosphate. D-Glyceraldehyde 3-phosphate + Orthophosphate + NAD+ <=> 3-Phospho-D-glyceroyl phosphate + NADH + H+ (R01061, EC 1.2.1.12). Catalysed by glyceraldehyde 3-phosphate dehydrogenase (phosphorylating): gap (MF410_22895).
* D-Glyceraldehyde 3-phosphate <=> Glycerone phosphate (R01015, EC 5.3.1.1). Catalysed by triosephosphate isomerase (TIM): tpiA (MF410_07675).
* D-Ribose 5-phosphate <=> D-Ribulose 5-phosphate (R01056, EC 5.3.1.6). Catalysed by ribose 5-phosphate isomerase A: rpiA (MF410_06785).
* Pyruvate => Phosphoenolpyruvate. ATP + Pyruvate + Orthophosphate <=> AMP + Phosphoenolpyruvate + Diphosphate (R00206, EC 2.7.9.1). Catalysed by pyruvate, orthophosphate dikinase: ppdK (MF410_13700).
